1529.18 (emmamglass/ProbioticsAndWomensHealth): Phenylalanine, tyrosine and tryptophan biosynthesis
Organism: Clostridium cadaveris
16 reactions and 23 genes.
The model file names no subsystems; reactions are grouped by the subsystem or pathway that their identifiers have in BiGG, VMH, KEGG or MetaCyc, so a group may be only a fragment of its pathway.
Gene identifiers with a prefix, such as vbr:A6E01_16510, appear to be sequence matches in KEGG and can belong to other species.

1. L-Arogenate hydro-lyase (decarboxylating), EC 4.2.1.51, 4.2.1.91
   Pretyrosine + H+ => CO2 + L-Phenylalanine + H2O  (cytosol)
   Genes: vbr:A6E01_16510 or coo:CCU_24060 or alq:C7Y71_000395 or pru:PRU_0284 or csq:CSCA_1658 or pub:SAR11_1068

2. ATP:shikimate 3-phosphotransferase, EC 2.7.1.71
   Shikimate + ATP <=> 3-phosphoshikimate + ADP + H+  (cytosol)
   Genes: micg:GJV80_18010 or cbn:CbC4_2356

3. 3-Phosphoshikimate 1-Carboxyvinyltransferase, EC 2.5.1.19
   Phosphoenolpyruvate + 3-phosphoshikimate => Phosphate + 5-O--1-Carboxyvinyl-3-phosphoshikimate  (cytosol)
   Genes: cdrk:B9W14_10980

4. Chorismate Synthase, EC 4.2.3.5
   5-O--1-Carboxyvinyl-3-phosphoshikimate => Phosphate + Chorismate  (cytosol)
   Genes: csq:CSCA_1659

5. Chorismate Mutase, EC 5.4.99.5
   Chorismate => Prephenate  (cytosol)
   Genes: coo:CCU_24060 or cbo:CBO3010 or csq:CSCA_1658 or jar:G7057_06415

6. Prephenate Dehydratase, EC 4.2.1.51, 4.2.1.91
   Prephenate + H+ => Phenylpyruvate + H2O + CO2  (cytosol)
   Genes: vbr:A6E01_16510 or coo:CCU_24060 or alq:C7Y71_000395 or pru:PRU_0284 or csq:CSCA_1658 or pub:SAR11_1068

7. L-arogenate:2-oxoglutarate aminotransferase, EC 2.6.1.57, 2.6.1.78
   Oxaloacetate + Pretyrosine <=> L-Aspartate + Prephenate  (cytosol)
   Genes: mdv:C5Q96_00430

8. Prephenate Dehydrogenase, EC 1.3.1.12
   NAD + Prephenate => NADH + CO2 + p-hydroxyphenylpyruvate  (cytosol)
   Genes: cdf:CD630_18390

9. ANS, EC 4.1.3.27
   L-Glutamine + Chorismate => Anthranilate + Pyruvate + L-Glutamate + H+  (cytosol)
   Genes: bba:Bd0234 or sen:SACE_5354

10. ANPRT, EC 2.4.2.18
   Anthranilate + PRPP => N-5-phosphoribosyl-anthranilate + PPi + H+  (cytosol)
   Genes: daa:AKL17_1428

11. Chorismate Pyruvate-Lyase (Amino-Accepting; Anthranilate-Forming), EC 4.1.3.27
   NH3 + Chorismate => H2O + Pyruvate + H+ + Anthranilate  (cytosol)
   Genes: bba:Bd0234 or sen:SACE_5354

12. Shikimate 5-Dehydrogenase, EC 1.1.1.25, 1.1.1.282
   NADP + Shikimate <=> NADPH + H+ + 3-Dehydroshikimate  (cytosol)
   Genes: cno:NT01CX_0621 or puv:PUV_21100

13. 3-DEHYDROQUINATE-DEHYDRATASE-RXN, EC 4.2.1.10
   5-Dehydroquinate <=> 3-Dehydroshikimate + H2O  (cytosol)
   Genes: cbk:CLL_A2227 or puv:PUV_21100

14. 3-Dehydroshikimate hydro-lyase, EC 4.2.1.118
   3-Dehydroshikimate => Protocatechuate + H2O  (cytosol)
   Genes: anr:Ana3638_20680

15. Dahpsyn-Rxn.N, EC 2.5.1.54, 4.1.2.15
   H2O + Phosphoenolpyruvate + D-Erythrose4-phosphate => Phosphate + DAHP  (cytosol)
   Genes: csq:CSCA_1663

16. 3-Dehydroquinate-Synthase-Rxn.D, EC 4.2.3.4
   DAHP => Phosphate + 5-Dehydroquinate  (cytosol)
   Genes: cdrk:B9W14_10975